Fatty acid biosynthesis in Mitsuokella multacida (metagenomic species pangenome msp_0482)
Subsystem of Gut microbiome atlas model msp_0482, a genome-scale metabolic model of Mitsuokella multacida (metagenomic species pangenome msp_0482). It holds 34 reactions.
The model file names no subsystems; reactions are grouped by the subsystem or pathway that their identifiers have in BiGG, VMH, KEGG or MetaCyc, so a group may be only a fragment of its pathway.

1. Acetyl-CoA:carbon-dioxide ligase (ADP-forming) (rxn00533), EC 6.4.1.2
   ATP + Acetyl-CoA + H2CO3 <=> ADP + Phosphate + H+ + Malonyl-CoA  (cytosol)

2. malonyl-ACP:[acyl-carrier-protein] transferase (rxn05465), EC 2.3.1.0, 2.3.1.39, 2.3.1.85, 2.3.1.86
   Malonyl-CoA + ACP <=> CoA + Malonyl-acyl-carrierprotein-  (cytosol)

3. Octanoyl-[acyl-carrier protein]:malonyl-[acyl-carrier-protein] (rxn05343), EC 2.3.1.41, 2.3.1.85, 2.3.1.86, 2.3.1.179, 2.3.1.180
   H+ + Octanoyl-ACP + Malonyl-acyl-carrierprotein- => CO2 + 3-oxodecanoyl-acp + ACP  (cytosol)

4. (3R)-3-Hydroxydecanoyl-[acyl-carrier-protein]:NADP+ oxidoreductase (rxn05338), EC 1.1.1.100, 2.3.1.85, 2.3.1.86
   NADPH + H+ + 3-oxodecanoyl-acp => NADP + (R)-3-Hydroxydecanoyl-[acyl-carrier protein]  (cytosol)

5. (3R)-3-Hydroxybutanoyl-[acyl-carrier-protein] hydro-lyase (rxn05333), EC 2.3.1.85, 2.3.1.86, 4.2.1.58, 4.2.1.60, 4.2.1.61
   (R)-3-Hydroxydecanoyl-[acyl-carrier protein] <=> H2O + (2E)-Decenoyl-[acp]  (cytosol)

6. Decanoyl-[acyl-carrier protein]:malonyl-CoA (rxn05327), EC 1.3.1.9, 2.3.1.86
   NADH + H+ + (2E)-Decenoyl-[acp] => NAD + Decanoyl-ACP  (cytosol)

7. Decanoyl-[acyl-carrier protein]:malonyl-[acyl-carrier-protein] (rxn05348), EC 2.3.1.41, 2.3.1.85, 2.3.1.86, 2.3.1.179, 2.3.1.180
   H+ + Decanoyl-ACP + Malonyl-acyl-carrierprotein- => CO2 + 3-oxododecanoyl-acp + ACP  (cytosol)

8. (3R)-3-Hydroxydodecanoyl-[acyl-carrier-protein]:NADP+ oxidoreductase (rxn05340), EC 1.1.1.100, 2.3.1.85, 2.3.1.86
   NADPH + H+ + 3-oxododecanoyl-acp => NADP + D-3-Hydroxydodecanoyl-[acp]  (cytosol)

9. (3R)-3-Hydroxybutanoyl-[acyl-carrier-protein] hydro-lyase (rxn05331), EC 2.3.1.85, 2.3.1.86, 4.2.1.58, 4.2.1.60, 4.2.1.61
   D-3-Hydroxydodecanoyl-[acp] <=> H2O + (2E)-Dodecenoyl-[acp]  (cytosol)

10. Dodecanoyl-[acyl-carrier protein]:malonyl-CoA (rxn05324), EC 1.3.1.9, 2.3.1.86
   NADH + H+ + (2E)-Dodecenoyl-[acp] => NAD + Dodecanoyl-ACP  (cytosol)

11. dodecanoyl-[acyl-carrier-protein]:malonyl-[acyl-carrier-protein] (rxn05345), EC 2.3.1.41, 2.3.1.85, 2.3.1.86, 2.3.1.179, 2.3.1.180
   H+ + Dodecanoyl-ACP + Malonyl-acyl-carrierprotein- => CO2 + 3-oxotetradecanoyl-acp + ACP  (cytosol)

12. (3R)-3-Hydroxytetradecanoyl-[acyl-carrier-protein]:NADP+ (rxn05342), EC 1.1.1.100, 2.3.1.85, 2.3.1.86
   NADPH + H+ + 3-oxotetradecanoyl-acp => NADP + HMA  (cytosol)

13. (3R)-3-Hydroxypalmitoyl-[acyl-carrier-protein] hydro-lyase (rxn05335), EC 2.3.1.85, 2.3.1.86, 4.2.1.61
   HMA <=> H2O + (2E)-Tetradecenoyl-[acp]  (cytosol)

14. Tetradecanoyl-[acyl-carrier protein]:malonyl-CoA (rxn05323), EC 1.3.1.9, 2.3.1.86
   NADH + H+ + (2E)-Tetradecenoyl-[acp] => NAD + Myristoyl-ACP  (cytosol)

15. Tetradecanoyl-[acyl-carrier protein]:malonyl-[acyl-carrier-protein] (rxn05344), EC 2.3.1.41, 2.3.1.85, 2.3.1.86, 2.3.1.179, 2.3.1.180
   H+ + Myristoyl-ACP + Malonyl-acyl-carrierprotein- => CO2 + 3-oxohexadecanoyl-acp + ACP  (cytosol)

16. (3R)-3-Hydroxypalmitoyl-[acyl-carrier-protein]:NADP+ oxidoreductase (rxn05336), EC 1.1.1.100, 2.3.1.85, 2.3.1.86
   NADPH + H+ + 3-oxohexadecanoyl-acp => NADP + R-3-hydroxypalmitoyl-acyl-carrierprotein-  (cytosol)

17. (3R)-3-Hydroxypalmitoyl-[acyl-carrier-protein] hydro-lyase (rxn05332), EC 2.3.1.85, 2.3.1.86, 4.2.1.61
   R-3-hydroxypalmitoyl-acyl-carrierprotein- <=> H2O + (2E)-Hexadecenoyl-[acp]  (cytosol)

18. Hexadecanoyl-[acyl-carrier protein]:malonyl-CoA (rxn05328), EC 1.3.1.9, 2.3.1.86
   NADH + H+ + (2E)-Hexadecenoyl-[acp] => NAD + hexadecanoyl-acp  (cytosol)

19. butyryl-[acyl-carrier protein]:malonyl-[acyl-carrier-protein] (rxn05346), EC 2.3.1.41, 2.3.1.85, 2.3.1.86, 2.3.1.179, 2.3.1.180
   H+ + Butyryl-ACP + Malonyl-acyl-carrierprotein- => CO2 + 3-Oxohexanoyl-[acp] + ACP  (cytosol)

20. (3R)-3-Hydroxyhexanoyl-[acyl-carrier-protein]:NADP+ oxidoreductase (rxn05337), EC 1.1.1.100, 2.3.1.85, 2.3.1.86
   NADPH + H+ + 3-Oxohexanoyl-[acp] => NADP + D-3-Hydroxyhexanoyl-[acp]  (cytosol)

21. (3R)-3-Hydroxybutanoyl-[acyl-carrier-protein] hydro-lyase (rxn05330), EC 2.3.1.85, 2.3.1.86, 4.2.1.58
   D-3-Hydroxyhexanoyl-[acp] <=> H2O + (2E)-Hexenoyl-[acp]  (cytosol)

22. Hexanoyl-[acyl-carrier protein]:malonyl-CoA (rxn05326), EC 1.3.1.9, 2.3.1.86
   NADH + H+ + (2E)-Hexenoyl-[acp] => NAD + Hexanoyl-ACP  (cytosol)

23. hexanoyl-[acyl-carrier protein]:malonyl-[acyl-carrier-protein] (rxn05350), EC 2.3.1.41, 2.3.1.85, 2.3.1.86, 2.3.1.179, 2.3.1.180
   H+ + Hexanoyl-ACP + Malonyl-acyl-carrierprotein- => CO2 + 3-oxooctanoyl-acp + ACP  (cytosol)

24. (3R)-3-Hydroxyoctanoyl-[acyl-carrier-protein]:NADP+ oxidoreductase (rxn05341), EC 1.1.1.100, 2.3.1.85, 2.3.1.86
   NADPH + H+ + 3-oxooctanoyl-acp => NADP + (R)-3-Hydroxyoctanoyl-[acyl-carrier protein]  (cytosol)

25. (3R)-3-Hydroxybutanoyl-[acyl-carrier-protein] hydro-lyase (rxn05334), EC 2.3.1.85, 2.3.1.86, 4.2.1.58, 4.2.1.59, 4.2.1.61
   (R)-3-Hydroxyoctanoyl-[acyl-carrier protein] <=> H2O + (2E)-Octenoyl-[acp]  (cytosol)

26. Octanoyl-[acyl-carrier protein]:malonyl-CoA (rxn05325), EC 1.3.1.9, 2.3.1.86
   NADH + H+ + (2E)-Octenoyl-[acp] => NAD + Octanoyl-ACP  (cytosol)

27. Acyl-[acyl-carrier-protein]:malonyl-[acyl-carrier-protein] (rxn05347), EC 2.3.1.41, 2.3.1.85, 2.3.1.86, 2.3.1.179, 2.3.1.180
   H+ + Malonyl-acyl-carrierprotein- + Acetyl-ACP => CO2 + Acetoacetyl-ACP + ACP  (cytosol)

28. (3R)-3-Hydroxybutanoyl-[acyl-carrier protein]:NADP+ oxidoreductase (rxn05339), EC 1.1.1.100, 2.3.1.85, 2.3.1.86
   NADP + (R)-3-Hydroxybutanoyl-[acyl-carrier protein] <=> NADPH + H+ + Acetoacetyl-ACP  (cytosol)

29. Palmitate:CoA ligase (AMP-forming) (rxn00947), EC 6.2.1.3
   ATP + CoA + H+ + Palmitate => PPi + AMP + Palmitoyl-CoA  (cytosol)

30. (3R)-3-Hydroxybutanoyl-[acyl-carrier-protein] hydro-lyase (rxn05329), EC 4.2.1.58
   (R)-3-Hydroxybutanoyl-[acyl-carrier protein] <=> H2O + But-2-enoyl-[acyl-carrier protein]  (cytosol)

31. Butyryl-[acyl-carrier protein]:malonyl-CoA (rxn05322), EC 1.3.1.9, 2.3.1.86
   NADH + H+ + But-2-enoyl-[acyl-carrier protein] => NAD + Butyryl-ACP  (cytosol)

32. 3oxoacyl-acp reductase (c18:0) (rxn07577), EC 1.1.1.100
   NADPH + H+ + 3-Oxostearoyl-[acp] => NADP + 3-Hydroxystearoyl-[acp]  (cytosol)

33. 3hydroxyacyl-acp dehydratase (c18:0) (rxn07578), EC 4.2.1.-
   H2O + (2E)-Octadecenoyl-[acp] => 3-Hydroxystearoyl-[acp]  (cytosol)

34. rxn07579, EC 1.3.1.-
   NADH + H+ + (2E)-Octadecenoyl-[acp] => NAD + Stearoyl-[acyl-carrier protein]  (cytosol)